Glucosinolate biosynthesis in Bacillus cereus (strain B4264)
Subsystem of Path2Models BMID000000141991, a genome-scale metabolic model of Bacillus cereus (strain B4264). It holds 4 reactions and 6 genes.
The model assigns no subsystems; reactions are grouped by the KEGG pathway of their KEGG reaction, so a group may be only a fragment of its pathway. Arrows are two-way because the pipeline did not curate directions.

reaction | equation | compartment | EC | gene rule | PMID
L-methionine:2-oxo-acid aminotransferase | 4-methylthio-2-oxobutanoate + an L-amino acid ⇌ a 2-oxocarboxylate + L-methionine zwitterion | intracellular | 2.6.1.-, 2.6.1.88 | MetaCyc_GI1K_4988_MONOMER | -
L-Valine:2-oxoglutarate aminotransferase | 3-methyl-2-oxobutanoate + L-glutamate ⇌ L-valine zwitterion + 2-oxoglutarate | intracellular | 2.6.1.42, 2.6.1.6 | BCB4264_A1449 or BCB4264_A1850 or BCB4264_A4275 or MetaCyc_GI1K_1440_MONOMER or MetaCyc_GI1K_1833_MONOMER | -
L-Isoleucine:2-oxoglutarate aminotransferase | 2-oxoglutarate + L-isoleucine zwitterion ⇌ (S)-3-methyl-2-oxovalerate + L-glutamate | intracellular | 2.6.1.42, 2.6.1.67 | BCB4264_A1449 or BCB4264_A1850 or BCB4264_A4275 or MetaCyc_GI1K_1440_MONOMER or MetaCyc_GI1K_1833_MONOMER | -
L-Leucine:2-oxoglutarate aminotransferase | 4-methyl-2-oxopentanoate + L-glutamate ⇌ L-leucine zwitterion + 2-oxoglutarate | intracellular | 2.6.1.42, 2.6.1.6, 2.6.1.67 | BCB4264_A1449 or BCB4264_A1850 or BCB4264_A4275 or MetaCyc_GI1K_1440_MONOMER or MetaCyc_GI1K_1833_MONOMER | -